Fatty acid metabolism - Pantoea sp. PSNIH1
KEGG pathway pant01212
Organism: Pantoea sp. PSNIH1 (Prokaryotes > Bacteria > Enterobacteria > Pantoea)
The steps and any description are KEGG's general ones. This genome's genes are matched to them by orthology.
Class: Pathway map

[Fatty acid biosynthesis, elongation (module M00083, complete in this genome)]
1) Acetyl-[acyl-carrier protein] + Malonyl-[acyl-carrier protein] => Acetoacetyl-[acp]. Acetyl-[acyl-carrier protein] + Malonyl-[acyl-carrier protein] <=> Acetoacetyl-[acp] + CO2 + Acyl-carrier protein (R04355, EC 2.3.1.179, 2.3.1.41). Catalysed by 3-oxoacyl-[acyl-carrier-protein] synthase I: PSNIH1_00230; 3-oxoacyl-[acyl-carrier-protein] synthase II: PSNIH1_11920.
2) Acetoacetyl-[acp] => (3R)-3-Hydroxybutanoyl-[acyl-carrier protein]. (3R)-3-Hydroxybutanoyl-[acyl-carrier protein] + NADP+ <=> Acetoacetyl-[acp] + NADPH + H+ (R04533, EC 1.1.1.100). Catalysed by 3-oxoacyl-[acyl-carrier protein] reductase: fabG (PSNIH1_11910).
3) (3R)-3-Hydroxybutanoyl-[acyl-carrier protein] => But-2-enoyl-[acyl-carrier protein]. (3R)-3-Hydroxybutanoyl-[acyl-carrier protein] <=> But-2-enoyl-[acyl-carrier protein] + H2O (R04428, EC 4.2.1.59). Catalysed by 3-hydroxyacyl-[acyl-carrier protein] dehydratase / trans-2-decenoyl-[acyl-carrier protein] isomerase: PSNIH1_11370; 3-hydroxyacyl-[acyl-carrier-protein] dehydratase: PSNIH1_08755.
4) But-2-enoyl-[acyl-carrier protein] => Butyryl-[acp]. Butyryl-[acp] + NAD+ <=> But-2-enoyl-[acyl-carrier protein] + NADH + H+ (R04429, EC 1.3.1.9). Catalysed by enoyl-[acyl-carrier protein] reductase I: PSNIH1_13905. Alternatively: Butyryl-[acp] + NADP+ <=> But-2-enoyl-[acyl-carrier protein] + NADPH + H+ (R04430, EC 1.3.1.10). Catalysed by enoyl-[acyl-carrier protein] reductase I: PSNIH1_13905.
5) Butyryl-[acp] + Malonyl-[acyl-carrier protein] => 3-Oxohexanoyl-[acp]. Butyryl-[acp] + Malonyl-[acyl-carrier protein] <=> 3-Oxohexanoyl-[acp] + CO2 + Acyl-carrier protein (R04952, EC 2.3.1.179, 2.3.1.41). Catalysed by 3-oxoacyl-[acyl-carrier-protein] synthase I: PSNIH1_00230; 3-oxoacyl-[acyl-carrier-protein] synthase II: PSNIH1_11920.
6) 3-Oxohexanoyl-[acp] => (3R)-3-Hydroxyhexanoyl-[acyl-carrier protein]. (3R)-3-Hydroxyhexanoyl-[acyl-carrier protein] + NADP+ <=> 3-Oxohexanoyl-[acp] + NADPH + H+ (R04953, EC 1.1.1.100). Catalysed by 3-oxoacyl-[acyl-carrier protein] reductase: fabG.
7) (3R)-3-Hydroxyhexanoyl-[acyl-carrier protein] => trans-Hex-2-enoyl-[acp]. (3R)-3-Hydroxyhexanoyl-[acyl-carrier protein] <=> trans-Hex-2-enoyl-[acp] + H2O (R04954, EC 4.2.1.59). Catalysed by 3-hydroxyacyl-[acyl-carrier protein] dehydratase / trans-2-decenoyl-[acyl-carrier protein] isomerase: PSNIH1_11370; 3-hydroxyacyl-[acyl-carrier-protein] dehydratase: PSNIH1_08755.
8) trans-Hex-2-enoyl-[acp] => Hexanoyl-[acp]. Hexanoyl-[acp] + NAD+ <=> trans-Hex-2-enoyl-[acp] + NADH + H+ (R04955, EC 1.3.1.9). Catalysed by enoyl-[acyl-carrier protein] reductase I: PSNIH1_13905. Alternatively: Hexanoyl-[acp] + NADP+ <=> trans-Hex-2-enoyl-[acp] + NADPH + H+ (R04956, EC 1.3.1.10). Catalysed by enoyl-[acyl-carrier protein] reductase I: PSNIH1_13905.
9) Hexanoyl-[acp] + Malonyl-[acyl-carrier protein] => 3-Oxooctanoyl-[acp]. Hexanoyl-[acp] + Malonyl-[acyl-carrier protein] <=> 3-Oxooctanoyl-[acp] + CO2 + Acyl-carrier protein (R04957, EC 2.3.1.179, 2.3.1.41). Catalysed by 3-oxoacyl-[acyl-carrier-protein] synthase I: PSNIH1_00230; 3-oxoacyl-[acyl-carrier-protein] synthase II: PSNIH1_11920.
10) 3-Oxooctanoyl-[acp] => (3R)-3-Hydroxyoctanoyl-[acyl-carrier protein]. (3R)-3-Hydroxyoctanoyl-[acyl-carrier protein] + NADP+ <=> 3-Oxooctanoyl-[acp] + NADPH + H+ (R04536, EC 1.1.1.100). Catalysed by 3-oxoacyl-[acyl-carrier protein] reductase: fabG.
11) (3R)-3-Hydroxyoctanoyl-[acyl-carrier protein] => trans-Oct-2-enoyl-[acp]. (3R)-3-Hydroxyoctanoyl-[acyl-carrier protein] <=> trans-Oct-2-enoyl-[acp] + H2O (R04537, EC 4.2.1.59). Catalysed by 3-hydroxyacyl-[acyl-carrier protein] dehydratase / trans-2-decenoyl-[acyl-carrier protein] isomerase: PSNIH1_11370; 3-hydroxyacyl-[acyl-carrier-protein] dehydratase: PSNIH1_08755.
12) trans-Oct-2-enoyl-[acp] => Octanoyl-[acp]. Octanoyl-[acp] + NAD+ <=> trans-Oct-2-enoyl-[acp] + NADH + H+ (R04958, EC 1.3.1.9). Catalysed by enoyl-[acyl-carrier protein] reductase I: PSNIH1_13905. Alternatively: Octanoyl-[acp] + NADP+ <=> trans-Oct-2-enoyl-[acp] + NADPH + H+ (R04959, EC 1.3.1.10). Catalysed by enoyl-[acyl-carrier protein] reductase I: PSNIH1_13905.
13) Octanoyl-[acp] + Malonyl-[acyl-carrier protein] => 3-Oxodecanoyl-[acp]. Octanoyl-[acp] + Malonyl-[acyl-carrier protein] <=> 3-Oxodecanoyl-[acp] + CO2 + Acyl-carrier protein (R04960, EC 2.3.1.179, 2.3.1.41). Catalysed by 3-oxoacyl-[acyl-carrier-protein] synthase I: PSNIH1_00230; 3-oxoacyl-[acyl-carrier-protein] synthase II: PSNIH1_11920.
14) 3-Oxodecanoyl-[acp] => (3R)-3-Hydroxydecanoyl-[acyl-carrier protein]. (3R)-3-Hydroxydecanoyl-[acyl-carrier protein] + NADP+ <=> 3-Oxodecanoyl-[acp] + NADPH (R04534, EC 1.1.1.100). Catalysed by 3-oxoacyl-[acyl-carrier protein] reductase: fabG.
15) (3R)-3-Hydroxydecanoyl-[acyl-carrier protein] => trans-Dec-2-enoyl-[acp]. (3R)-3-Hydroxydecanoyl-[acyl-carrier protein] <=> trans-Dec-2-enoyl-[acp] + H2O (R04535, EC 4.2.1.59). Catalysed by 3-hydroxyacyl-[acyl-carrier protein] dehydratase / trans-2-decenoyl-[acyl-carrier protein] isomerase: PSNIH1_11370; 3-hydroxyacyl-[acyl-carrier-protein] dehydratase: PSNIH1_08755.
16) trans-Dec-2-enoyl-[acp] => Decanoyl-[acp]. Decanoyl-[acp] + NAD+ <=> trans-Dec-2-enoyl-[acp] + NADH + H+ (R04961, EC 1.3.1.9). Catalysed by enoyl-[acyl-carrier protein] reductase I: PSNIH1_13905. Alternatively: Decanoyl-[acp] + NADP+ <=> trans-Dec-2-enoyl-[acp] + NADPH + H+ (R04962, EC 1.3.1.10). Catalysed by enoyl-[acyl-carrier protein] reductase I: PSNIH1_13905.
17) Decanoyl-[acp] + Malonyl-[acyl-carrier protein] => 3-Oxododecanoyl-[acp]. Decanoyl-[acp] + Malonyl-[acyl-carrier protein] <=> 3-Oxododecanoyl-[acp] + CO2 + Acyl-carrier protein (R04963, EC 2.3.1.179, 2.3.1.41). Catalysed by 3-oxoacyl-[acyl-carrier-protein] synthase I: PSNIH1_00230; 3-oxoacyl-[acyl-carrier-protein] synthase II: PSNIH1_11920.
18) 3-Oxododecanoyl-[acp] => (3R)-3-Hydroxydodecanoyl-[acyl-carrier protein]. (3R)-3-Hydroxydodecanoyl-[acyl-carrier protein] + NADP+ <=> 3-Oxododecanoyl-[acp] + NADPH + H+ (R04964, EC 1.1.1.100). Catalysed by 3-oxoacyl-[acyl-carrier protein] reductase: fabG.
19) (3R)-3-Hydroxydodecanoyl-[acyl-carrier protein] => trans-Dodec-2-enoyl-[acp]. (3R)-3-Hydroxydodecanoyl-[acyl-carrier protein] <=> trans-Dodec-2-enoyl-[acp] + H2O (R04965, EC 4.2.1.59). Catalysed by 3-hydroxyacyl-[acyl-carrier protein] dehydratase / trans-2-decenoyl-[acyl-carrier protein] isomerase: PSNIH1_11370; 3-hydroxyacyl-[acyl-carrier-protein] dehydratase: PSNIH1_08755.
20) trans-Dodec-2-enoyl-[acp] => Dodecanoyl-[acyl-carrier protein]. Dodecanoyl-[acyl-carrier protein] + NAD+ <=> trans-Dodec-2-enoyl-[acp] + NADH + H+ (R04724, EC 1.3.1.9). Catalysed by enoyl-[acyl-carrier protein] reductase I: PSNIH1_13905. Alternatively: Dodecanoyl-[acyl-carrier protein] + NADP+ <=> trans-Dodec-2-enoyl-[acp] + NADPH + H+ (R04725, EC 1.3.1.10). Catalysed by enoyl-[acyl-carrier protein] reductase I: PSNIH1_13905.
21) Dodecanoyl-[acyl-carrier protein] + Malonyl-[acyl-carrier protein] => 3-Oxotetradecanoyl-[acp]. Dodecanoyl-[acyl-carrier protein] + Malonyl-[acyl-carrier protein] <=> 3-Oxotetradecanoyl-[acp] + CO2 + Acyl-carrier protein (R04726, EC 2.3.1.179, 2.3.1.41). Catalysed by 3-oxoacyl-[acyl-carrier-protein] synthase I: PSNIH1_00230; 3-oxoacyl-[acyl-carrier-protein] synthase II: PSNIH1_11920.
22) 3-Oxotetradecanoyl-[acp] => (3R)-3-Hydroxytetradecanoyl-[acyl-carrier protein]. (3R)-3-Hydroxytetradecanoyl-[acyl-carrier protein] + NADP+ <=> 3-Oxotetradecanoyl-[acp] + NADPH + H+ (R04566, EC 1.1.1.100). Catalysed by 3-oxoacyl-[acyl-carrier protein] reductase: fabG.
23) (3R)-3-Hydroxytetradecanoyl-[acyl-carrier protein] => trans-Tetradec-2-enoyl-[acp]. (3R)-3-Hydroxytetradecanoyl-[acyl-carrier protein] <=> trans-Tetradec-2-enoyl-[acp] + H2O (R04568, EC 4.2.1.59). Catalysed by 3-hydroxyacyl-[acyl-carrier protein] dehydratase / trans-2-decenoyl-[acyl-carrier protein] isomerase: PSNIH1_11370; 3-hydroxyacyl-[acyl-carrier-protein] dehydratase: PSNIH1_08755.
24) trans-Tetradec-2-enoyl-[acp] => Tetradecanoyl-[acp]. Tetradecanoyl-[acp] + NAD+ <=> trans-Tetradec-2-enoyl-[acp] + NADH + H+ (R04966, EC 1.3.1.9). Catalysed by enoyl-[acyl-carrier protein] reductase I: PSNIH1_13905. Alternatively: Tetradecanoyl-[acp] + NADP+ <=> trans-Tetradec-2-enoyl-[acp] + NADPH + H+ (R04967, EC 1.3.1.10). Catalysed by enoyl-[acyl-carrier protein] reductase I: PSNIH1_13905.
25) Tetradecanoyl-[acp] + Malonyl-[acyl-carrier protein] => 3-Oxohexadecanoyl-[acp]. Tetradecanoyl-[acp] + Malonyl-[acyl-carrier protein] <=> 3-Oxohexadecanoyl-[acp] + CO2 + Acyl-carrier protein (R04968, EC 2.3.1.179, 2.3.1.41). Catalysed by 3-oxoacyl-[acyl-carrier-protein] synthase I: PSNIH1_00230; 3-oxoacyl-[acyl-carrier-protein] synthase II: PSNIH1_11920.
26) 3-Oxohexadecanoyl-[acp] => (3R)-3-Hydroxypalmitoyl-[acyl-carrier protein]. (3R)-3-Hydroxypalmitoyl-[acyl-carrier protein] + NADP+ <=> 3-Oxohexadecanoyl-[acp] + NADPH + H+ (R04543, EC 1.1.1.100). Catalysed by 3-oxoacyl-[acyl-carrier protein] reductase: fabG.
27) (3R)-3-Hydroxypalmitoyl-[acyl-carrier protein] => trans-Hexadec-2-enoyl-[acp]. (3R)-3-Hydroxypalmitoyl-[acyl-carrier protein] <=> trans-Hexadec-2-enoyl-[acp] + H2O (R04544, EC 4.2.1.59). Catalysed by 3-hydroxyacyl-[acyl-carrier protein] dehydratase / trans-2-decenoyl-[acyl-carrier protein] isomerase: PSNIH1_11370; 3-hydroxyacyl-[acyl-carrier-protein] dehydratase: PSNIH1_08755.
28) trans-Hexadec-2-enoyl-[acp] => Hexadecanoyl-[acp]. Hexadecanoyl-[acp] + NAD+ <=> trans-Hexadec-2-enoyl-[acp] + NADH + H+ (R04969, EC 1.3.1.9). Catalysed by enoyl-[acyl-carrier protein] reductase I: PSNIH1_13905. Alternatively: Hexadecanoyl-[acp] + NADP+ <=> trans-Hexadec-2-enoyl-[acp] + NADPH + H+ (R04970, EC 1.3.1.10). Catalysed by enoyl-[acyl-carrier protein] reductase I: PSNIH1_13905.

[beta-Oxidation (module M00087, complete in this genome)]
1) Palmitoyl-CoA => trans-Hexadec-2-enoyl-CoA. Palmitoyl-CoA + FAD <=> trans-Hexadec-2-enoyl-CoA + FADH2 (R01279, EC 1.3.99.-). Catalysed by acyl-CoA dehydrogenase: fadE (PSNIH1_09055).
2) trans-Hexadec-2-enoyl-CoA <=> (S)-3-Hydroxyhexadecanoyl-CoA. (S)-3-Hydroxyhexadecanoyl-CoA <=> trans-Hexadec-2-enoyl-CoA + H2O (R04738, EC 4.2.1.17). Catalysed by 3-hydroxyacyl-CoA dehydrogenase / enoyl-CoA hydratase / 3-hydroxybutyryl-CoA epimerase: fadJ (PSNIH1_00280); 3-hydroxyacyl-CoA dehydrogenase / enoyl-CoA hydratase / 3-hydroxybutyryl-CoA epimerase / enoyl-CoA isomerase: fadB (PSNIH1_06550).
3) (S)-3-Hydroxyhexadecanoyl-CoA <=> 3-Oxopalmitoyl-CoA. (S)-3-Hydroxyhexadecanoyl-CoA + NAD+ <=> 3-Oxopalmitoyl-CoA + NADH + H+ (R04737, EC 1.1.1.35). Catalysed by 3-hydroxyacyl-CoA dehydrogenase / enoyl-CoA hydratase / 3-hydroxybutyryl-CoA epimerase: fadJ; 3-hydroxyacyl-CoA dehydrogenase / enoyl-CoA hydratase / 3-hydroxybutyryl-CoA epimerase / enoyl-CoA isomerase: fadB.
4) 3-Oxopalmitoyl-CoA <=> Tetradecanoyl-CoA + Acetyl-CoA. Tetradecanoyl-CoA + Acetyl-CoA <=> CoA + 3-Oxopalmitoyl-CoA (R03991, EC 2.3.1.16). Catalysed by acetyl-CoA acyltransferase: PSNIH1_00285, fadA (PSNIH1_06545).
5) Tetradecanoyl-CoA => trans-Tetradec-2-enoyl-CoA. Tetradecanoyl-CoA + FAD <=> trans-Tetradec-2-enoyl-CoA + FADH2 (R03990, EC 1.3.99.-). Catalysed by acyl-CoA dehydrogenase: fadE.
6) trans-Tetradec-2-enoyl-CoA <=> (S)-3-Hydroxytetradecanoyl-CoA. (S)-3-Hydroxytetradecanoyl-CoA <=> trans-Tetradec-2-enoyl-CoA + H2O (R04740, EC 4.2.1.17). Catalysed by 3-hydroxyacyl-CoA dehydrogenase / enoyl-CoA hydratase / 3-hydroxybutyryl-CoA epimerase: fadJ; 3-hydroxyacyl-CoA dehydrogenase / enoyl-CoA hydratase / 3-hydroxybutyryl-CoA epimerase / enoyl-CoA isomerase: fadB.
7) (S)-3-Hydroxytetradecanoyl-CoA <=> 3-Oxotetradecanoyl-CoA. (S)-3-Hydroxytetradecanoyl-CoA + NAD+ <=> 3-Oxotetradecanoyl-CoA + NADH (R04739, EC 1.1.1.35). Catalysed by 3-hydroxyacyl-CoA dehydrogenase / enoyl-CoA hydratase / 3-hydroxybutyryl-CoA epimerase: fadJ; 3-hydroxyacyl-CoA dehydrogenase / enoyl-CoA hydratase / 3-hydroxybutyryl-CoA epimerase / enoyl-CoA isomerase: fadB.
8) 3-Oxotetradecanoyl-CoA <=> Lauroyl-CoA + Acetyl-CoA. Lauroyl-CoA + Acetyl-CoA <=> CoA + 3-Oxotetradecanoyl-CoA (R03858, EC 2.3.1.16). Catalysed by acetyl-CoA acyltransferase: PSNIH1_00285, fadA.
9) Lauroyl-CoA => 2-trans-Dodecenoyl-CoA. Lauroyl-CoA + FAD <=> 2-trans-Dodecenoyl-CoA + FADH2 (R03857, EC 1.3.99.-). Catalysed by acyl-CoA dehydrogenase: fadE.
10) 2-trans-Dodecenoyl-CoA <=> (S)-3-Hydroxydodecanoyl-CoA. (S)-3-Hydroxydodecanoyl-CoA <=> 2-trans-Dodecenoyl-CoA + H2O (R04170, EC 4.2.1.17). Catalysed by 3-hydroxyacyl-CoA dehydrogenase / enoyl-CoA hydratase / 3-hydroxybutyryl-CoA epimerase: fadJ; 3-hydroxyacyl-CoA dehydrogenase / enoyl-CoA hydratase / 3-hydroxybutyryl-CoA epimerase / enoyl-CoA isomerase: fadB.
11) (S)-3-Hydroxydodecanoyl-CoA <=> 3-Oxododecanoyl-CoA. (S)-3-Hydroxydodecanoyl-CoA + NAD+ <=> 3-Oxododecanoyl-CoA + NADH + H+ (R04741, EC 1.1.1.35). Catalysed by 3-hydroxyacyl-CoA dehydrogenase / enoyl-CoA hydratase / 3-hydroxybutyryl-CoA epimerase: fadJ; 3-hydroxyacyl-CoA dehydrogenase / enoyl-CoA hydratase / 3-hydroxybutyryl-CoA epimerase / enoyl-CoA isomerase: fadB.
12) 3-Oxododecanoyl-CoA <=> Decanoyl-CoA + Acetyl-CoA. Decanoyl-CoA + Acetyl-CoA <=> CoA + 3-Oxododecanoyl-CoA (R04742, EC 2.3.1.16). Catalysed by acetyl-CoA acyltransferase: PSNIH1_00285, fadA.
13) Decanoyl-CoA => trans-Dec-2-enoyl-CoA. Decanoyl-CoA + FAD <=> trans-Dec-2-enoyl-CoA + FADH2 (R04754, EC 1.3.99.-). Catalysed by acyl-CoA dehydrogenase: fadE.
14) trans-Dec-2-enoyl-CoA <=> (S)-Hydroxydecanoyl-CoA. (S)-Hydroxydecanoyl-CoA <=> trans-Dec-2-enoyl-CoA + H2O (R04744, EC 4.2.1.17). Catalysed by 3-hydroxyacyl-CoA dehydrogenase / enoyl-CoA hydratase / 3-hydroxybutyryl-CoA epimerase: fadJ; 3-hydroxyacyl-CoA dehydrogenase / enoyl-CoA hydratase / 3-hydroxybutyryl-CoA epimerase / enoyl-CoA isomerase: fadB.
15) (S)-Hydroxydecanoyl-CoA <=> 3-Oxodecanoyl-CoA. Reaction R04743. No gene is listed for this step.
16) 3-Oxodecanoyl-CoA <=> Octanoyl-CoA + Acetyl-CoA. Octanoyl-CoA + Acetyl-CoA <=> CoA + 3-Oxodecanoyl-CoA (R03778, EC 2.3.1.16). Catalysed by acetyl-CoA acyltransferase: PSNIH1_00285, fadA.
17) Octanoyl-CoA => trans-Oct-2-enoyl-CoA. Octanoyl-CoA + FAD <=> trans-Oct-2-enoyl-CoA + FADH2 (R03777, EC 1.3.99.-). Catalysed by acyl-CoA dehydrogenase: fadE.
18) trans-Oct-2-enoyl-CoA <=> (S)-3-Hydroxyoctanoyl-CoA. (S)-3-Hydroxyoctanoyl-CoA <=> trans-Oct-2-enoyl-CoA + H2O (R04746, EC 4.2.1.17). Catalysed by 3-hydroxyacyl-CoA dehydrogenase / enoyl-CoA hydratase / 3-hydroxybutyryl-CoA epimerase: fadJ; 3-hydroxyacyl-CoA dehydrogenase / enoyl-CoA hydratase / 3-hydroxybutyryl-CoA epimerase / enoyl-CoA isomerase: fadB.
19) (S)-3-Hydroxyoctanoyl-CoA <=> 3-Oxooctanoyl-CoA. (S)-3-Hydroxyoctanoyl-CoA + NAD+ <=> 3-Oxooctanoyl-CoA + NADH + H+ (R04745, EC 1.1.1.35). Catalysed by 3-hydroxyacyl-CoA dehydrogenase / enoyl-CoA hydratase / 3-hydroxybutyryl-CoA epimerase: fadJ; 3-hydroxyacyl-CoA dehydrogenase / enoyl-CoA hydratase / 3-hydroxybutyryl-CoA epimerase / enoyl-CoA isomerase: fadB.
20) 3-Oxooctanoyl-CoA <=> Hexanoyl-CoA + Acetyl-CoA. Hexanoyl-CoA + Acetyl-CoA <=> CoA + 3-Oxooctanoyl-CoA (R04747, EC 2.3.1.16). Catalysed by acetyl-CoA acyltransferase: PSNIH1_00285, fadA.
21) Hexanoyl-CoA => trans-Hex-2-enoyl-CoA. Hexanoyl-CoA + FAD <=> trans-Hex-2-enoyl-CoA + FADH2 (R04751, EC 1.3.99.-). Catalysed by acyl-CoA dehydrogenase: fadE.
22) trans-Hex-2-enoyl-CoA <=> (S)-Hydroxyhexanoyl-CoA. (S)-Hydroxyhexanoyl-CoA <=> trans-Hex-2-enoyl-CoA + H2O (R04749, EC 4.2.1.17). Catalysed by 3-hydroxyacyl-CoA dehydrogenase / enoyl-CoA hydratase / 3-hydroxybutyryl-CoA epimerase: fadJ; 3-hydroxyacyl-CoA dehydrogenase / enoyl-CoA hydratase / 3-hydroxybutyryl-CoA epimerase / enoyl-CoA isomerase: fadB.
23) (S)-Hydroxyhexanoyl-CoA <=> 3-Oxohexanoyl-CoA. (S)-Hydroxyhexanoyl-CoA + NAD+ <=> 3-Oxohexanoyl-CoA + NADH + H+ (R04748, EC 1.1.1.35). Catalysed by 3-hydroxyacyl-CoA dehydrogenase / enoyl-CoA hydratase / 3-hydroxybutyryl-CoA epimerase: fadJ; 3-hydroxyacyl-CoA dehydrogenase / enoyl-CoA hydratase / 3-hydroxybutyryl-CoA epimerase / enoyl-CoA isomerase: fadB.
24) 3-Oxohexanoyl-CoA <=> Butanoyl-CoA + Acetyl-CoA. Acetyl-CoA + Butanoyl-CoA <=> CoA + 3-Oxohexanoyl-CoA (R01177, EC 2.3.1.16). Catalysed by acetyl-CoA acyltransferase: PSNIH1_00285, fadA.
25) Butanoyl-CoA <=> Crotonoyl-CoA. Butanoyl-CoA + FAD <=> FADH2 + Crotonoyl-CoA (R01175, EC 1.3.99.-). Catalysed by acyl-CoA dehydrogenase: fadE.
26) Crotonoyl-CoA <=> (S)-3-Hydroxybutanoyl-CoA. (S)-3-Hydroxybutanoyl-CoA <=> Crotonoyl-CoA + H2O (R03026, EC 4.2.1.17). Catalysed by 3-hydroxyacyl-CoA dehydrogenase / enoyl-CoA hydratase / 3-hydroxybutyryl-CoA epimerase: fadJ; 3-hydroxyacyl-CoA dehydrogenase / enoyl-CoA hydratase / 3-hydroxybutyryl-CoA epimerase / enoyl-CoA isomerase: fadB.
27) (S)-3-Hydroxybutanoyl-CoA <=> Acetoacetyl-CoA. (S)-3-Hydroxybutanoyl-CoA + NAD+ <=> Acetoacetyl-CoA + NADH + H+ (R01975, EC 1.1.1.35). Catalysed by 3-hydroxyacyl-CoA dehydrogenase / enoyl-CoA hydratase / 3-hydroxybutyryl-CoA epimerase: fadJ; 3-hydroxyacyl-CoA dehydrogenase / enoyl-CoA hydratase / 3-hydroxybutyryl-CoA epimerase / enoyl-CoA isomerase: fadB.
28) Acetoacetyl-CoA <=> Acetyl-CoA. 2 Acetyl-CoA <=> CoA + Acetoacetyl-CoA (R00238, EC 2.3.1.16). Catalysed by acetyl-CoA acyltransferase: PSNIH1_00285, fadA.

[Fatty acid biosynthesis, initiation (module M00082, complete in this genome)]
1) Acetyl-CoA => Malonyl-CoA. ATP + Acetyl-CoA + HCO3- <=> ADP + Orthophosphate + Malonyl-CoA (R00742, EC 6.4.1.2). Catalysed by acetyl-CoA carboxylase, biotin carboxylase subunit: PSNIH1_04135; acetyl-CoA carboxylase carboxyl transferase subunit alpha: PSNIH1_08780; acetyl-CoA carboxylase carboxyl transferase subunit beta: PSNIH1_00150; acetyl-CoA carboxylase biotin carboxyl carrier protein: PSNIH1_04130.
2) Malonyl-CoA => Malonyl-[acyl-carrier protein]. Malonyl-CoA + Acyl-carrier protein <=> CoA + Malonyl-[acyl-carrier protein] (R01626, EC 2.3.1.39). Catalysed by [acyl-carrier-protein] S-malonyltransferase: PSNIH1_11905.
3) From the substrate of step 1: Acetyl-CoA => Acetyl-[acyl-carrier protein]. Reaction R01624. No gene is listed for this step.
4) Acetyl-[acyl-carrier protein] + Malonyl-[acyl-carrier protein] => Acetoacetyl-[acp]. Reaction R04355 (PSNIH1_00230, PSNIH1_11920), as in step 1 of module M00083.
- Alternative to steps 3-4: Acetyl-CoA + Malonyl-[acyl-carrier protein] => Acetoacetyl-[acp]. Acetyl-CoA + Malonyl-[acyl-carrier protein] <=> Acetoacetyl-[acp] + CoA + CO2 (R10707, EC 2.3.1.180). Catalysed by 3-oxoacyl-[acyl-carrier-protein] synthase III: PSNIH1_11900.

[Further reactions]
- Hexadecanoic acid => Palmitoyl-CoA. ATP + Hexadecanoic acid + CoA <=> AMP + Palmitoyl-CoA + Diphosphate (R01280, EC 6.2.1.3). Catalysed by long-chain-fatty-acid---CoA ligase: PSNIH1_14405.
- Hexadecanoyl-[acp] => 3-Oxostearoyl-[acp]. Hexadecanoyl-[acp] + Malonyl-[acyl-carrier protein] <=> 3-Oxostearoyl-[acp] + Acyl-carrier protein + CO2 (R07762, EC 2.3.1.179, 2.3.1.41). Catalysed by 3-oxoacyl-[acyl-carrier-protein] synthase I: PSNIH1_00230; 3-oxoacyl-[acyl-carrier-protein] synthase II: PSNIH1_11920.
- 3-Oxostearoyl-[acp] => (3R)-3-Hydroxyoctadecanoyl-[acyl-carrier protein]. 3-Oxostearoyl-[acp] + NADPH + H+ <=> (3R)-3-Hydroxyoctadecanoyl-[acyl-carrier protein] + NADP+ (R07763, EC 1.1.1.100). Catalysed by 3-oxoacyl-[acyl-carrier protein] reductase: fabG.
- (3R)-3-Hydroxyoctadecanoyl-[acyl-carrier protein] => (2E)-Octadecenoyl-[acp]. (3R)-3-Hydroxyoctadecanoyl-[acyl-carrier protein] <=> (2E)-Octadecenoyl-[acp] + H2O (R07764, EC 2.3.1.-, 4.2.1.-). Catalysed by 3-hydroxyacyl-[acyl-carrier-protein] dehydratase: PSNIH1_08755.
- (2E)-Octadecenoyl-[acp] => Octadecanoyl-[acyl-carrier protein]. (2E)-Octadecenoyl-[acp] + NADH + H+ <=> Octadecanoyl-[acyl-carrier protein] + NAD+ (R07765, EC 1.3.1.9). Catalysed by enoyl-[acyl-carrier protein] reductase I: PSNIH1_13905.

[Modules complete in this genome]
- beta-Oxidation, acyl-CoA synthesis (M00086)
- Fatty acid biosynthesis, initiation (M00082)
- Fatty acid biosynthesis, elongation (M00083)
- beta-Oxidation (M00087)

[Related pathways]
- Citrate cycle (TCA cycle)
